Pathway: Nicotinate and nicotinamide metabolism - Acetobacter pasteurianus IFO 3283-12
KEGG pathway apg00760
Organism: Acetobacter pasteurianus IFO 3283-12 (Prokaryotes > Bacteria > Alphaproteobacteria > Acetobacter)
Genes are placed on KEGG's reference pathway by orthology. The organism may not use every step.
Only part of this genome's gene assignments is listed here.
Class: Metabolism > Metabolism of cofactors and vitamins

[Nicotinate degradation, nicotinate => fumarate (module M00622, complete in this genome)]
(1) Nicotinate => 6-Hydroxynicotinate. Nicotinate + H2O + 2 Ferricytochrome <=> 6-Hydroxynicotinate + 2 Ferrocytochrome + 2 H+ (R09473, EC 1.17.2.1). Catalysed by nicotinate dehydrogenase subunit A: APA12_23780; nicotinate dehydrogenase subunit B: APA12_23770.
(2) 6-Hydroxynicotinate => 2,5-Dihydroxypyridine. 6-Hydroxynicotinate + NADH + Oxygen + H+ <=> 2,5-Dihydroxypyridine + NAD+ + CO2 + H2O (R08764, EC 1.14.13.114). Catalysed by 6-hydroxynicotinate 3-monooxygenase: APA12_23790.
(3) 2,5-Dihydroxypyridine => N-Formylmaleamic acid. 2,5-Dihydroxypyridine + Oxygen <=> N-Formylmaleamic acid (R09125, EC 1.13.11.9). Catalysed by 2,5-dihydroxypyridine 5,6-dioxygenase: APA12_23760.
(4) N-Formylmaleamic acid => Maleamate. N-Formylmaleamic acid + H2O <=> Maleamate + Formate (R09126, EC 3.5.1.106). Catalysed by N-formylmaleamate deformylase: APA12_23740.
(5) Maleamate => Maleic acid. Maleic acid + Ammonia <=> Maleamate + H2O (R03540, EC 3.5.1.107). Catalysed by maleamate amidohydrolase: APA12_23750.
(6) Maleic acid <=> Fumarate (R01087, EC 5.2.1.1). Catalysed by maleate isomerase: APA12_23730.

[NAD biosynthesis, aspartate => quinolinate => NAD (module M00115, partly present)]
(1) L-Aspartate => Iminoaspartate. Reaction R00481 or R07410 or R07407.
(2) Iminoaspartate => Quinolinate. Quinolinate + 2 H2O + Orthophosphate <=> Iminoaspartate + Glycerone phosphate (R04292, EC 2.5.1.72). Catalysed by quinolinate synthase: APA12_20500.
(3) Quinolinate => Nicotinate D-ribonucleotide. Nicotinate D-ribonucleotide + Diphosphate + CO2 <=> Quinolinate + 5-Phospho-alpha-D-ribose 1-diphosphate (R03348, EC 2.4.2.19). Catalysed by nicotinate-nucleotide pyrophosphorylase (carboxylating): APA12_20490.
(4) Nicotinate D-ribonucleotide <=> Deamino-NAD+. ATP + Nicotinate D-ribonucleotide <=> Diphosphate + Deamino-NAD+ (R03005, EC 2.7.7.18). Catalysed by nicotinate-nucleotide adenylyltransferase: APA12_03750.
(5) Deamino-NAD+ => NAD+. ATP + Deamino-NAD+ + L-Glutamine + H2O <=> AMP + Diphosphate + NAD+ + L-Glutamate (R00257, EC 6.3.5.1). Catalysed by NAD+ synthase (glutamine-hydrolysing): APA12_26510.

[Further reactions]
* Succinate semialdehyde => Succinate. Succinate semialdehyde + NAD+ + H2O <=> Succinate + NADH + H+ (R00713, EC 1.2.1.16). Catalysed by succinate-semialdehyde dehydrogenase / glutarate-semialdehyde dehydrogenase: APA12_00240, APA12_13150, APA12_20540, APA12_22400, APA12_40440.
* Succinate semialdehyde => Succinate. Succinate semialdehyde + NADP+ + H2O <=> Succinate + NADPH + H+ (R00714, EC 1.2.1.16, 1.2.1.79). Catalysed by succinate-semialdehyde dehydrogenase / glutarate-semialdehyde dehydrogenase: APA12_00240, APA12_13150, APA12_20540, APA12_22400, APA12_40440.
* Nicotinate D-ribonucleotide <=> Nicotinate. Nicotinate D-ribonucleotide + Diphosphate + ADP + Orthophosphate <=> Nicotinate + 5-Phospho-alpha-D-ribose 1-diphosphate + ATP + H2O + H+ (R01724, EC 6.3.4.21). Catalysed by nicotinate phosphoribosyltransferase: APA12_19160.
* Deamino-NAD+ => Nicotinate D-ribonucleotide. Deamino-NAD+ + H2O <=> AMP + Nicotinate D-ribonucleotide (R03004, EC 3.6.1.9). Catalysed by nucleoside triphosphate diphosphatase: mazG (APA12_03320).
* Nicotinamide => Nicotinate. Nicotinamide + H2O <=> Nicotinate + Ammonia (R01268, EC 3.5.1.19). Catalysed by nicotinamidase/pyrazinamidase: APA12_19190.
* NAD+ => Nicotinamide D-ribonucleotide. NAD+ + H2O <=> AMP + Nicotinamide D-ribonucleotide (R00103, EC 3.6.1.9). Catalysed by nucleoside triphosphate diphosphatase: mazG.
* Nicotinamide D-ribonucleotide <=> NAD+. ATP + Nicotinamide D-ribonucleotide <=> Diphosphate + NAD+ (R00137, EC 2.7.7.18). Catalysed by nicotinate-nucleotide adenylyltransferase: APA12_03750.
* NAD+ => NADP+. ATP + NAD+ <=> ADP + NADP+ (R00104, EC 2.7.1.23). Catalysed by NAD+ kinase: APA12_19720.
* NAD+ <=> NADP+. NADPH + NAD+ + H+ <=> NADP+ + NADH + H+ (R13176, EC 7.1.1.1). Catalysed by proton-translocating NAD(P)+ transhydrogenase subunit alpha: APA12_00270, APA12_00280; proton-translocating NAD(P)+ transhydrogenase subunit beta: APA12_00260.
* Nicotinamide D-ribonucleotide => Nicotinate D-ribonucleotide. Nicotinamide D-ribonucleotide + H2O <=> Nicotinate D-ribonucleotide + Ammonia (R02322, EC 3.5.1.42). Catalysed by nicotinamide-nucleotide amidase: APA12_12110.

[Modules complete in this genome]
* Nicotinate degradation, nicotinate => fumarate (M00622)
